De Novo Triacylglycerol Biosynthesis TG(a-25:0/i-16:0/a-17:0) (SMP0039389, PW040293)

Organism: Homo sapiens
Category: Metabolite Pathway / Metabolic

Reactions and transport:
1. NADH + Dihydroxyacetone phosphate + Hydrogen Ion => NAD + Glycerol 3-phosphate; catalyst: Glycerol-3-phosphate dehydrogenase [NAD(+)], cytoplasmic (GPD1)
2. Anteisopentacosanoyl-CoA + Glycerol 3-phosphate => Coenzyme A + LPA(a-25:0/0:0); catalyst: Glycerol-3-phosphate acyltransferase 1, mitochondrial (GPAM)
3. LPA(a-25:0/0:0) + Isohexadecanoyl-CoA => Coenzyme A + PA(a-25:0/i-16:0); catalyst: 1-acyl-sn-glycerol-3-phosphate acyltransferase alpha (AGPAT1)
4. Water + PA(a-25:0/i-16:0) => Phosphate + DG(a-25:0/i-16:0/0:0); catalyst: Phosphatidate phosphatase LPIN1 (LPIN1)
5. Anteisoheptadecanoyl-CoA + DG(a-25:0/i-16:0/0:0) => Coenzyme A + TG(a-25:0/i-16:0/a-17:0); catalyst: Diacylglycerol O-acyltransferase 1 (DGAT1)

Linked pathways:
Glycolysis via Dihydroxyacetone phosphate

Proteins:
Glycerol-3-phosphate acyltransferase 1, mitochondrial (GPAM, Q9HCL2); Glycerol-3-phosphate dehydrogenase [NAD(+)], cytoplasmic (GPD1, P21695); 1-acyl-sn-glycerol-3-phosphate acyltransferase alpha (AGPAT1, Q99943); Diacylglycerol O-acyltransferase 1 (DGAT1, O75907); Phosphatidate phosphatase LPIN1 (LPIN1, Q14693)

Metabolites:
Anteisoheptadecanoyl-CoA; Anteisopentacosanoyl-CoA; Coenzyme A; DG(a-25:0/i-16:0/0:0); Dihydroxyacetone phosphate; Glycerol 3-phosphate; Hydrogen Ion; Isohexadecanoyl-CoA; LPA(a-25:0/0:0); NAD; NADH; PA(a-25:0/i-16:0); Phosphate; TG(a-25:0/i-16:0/a-17:0); Water

Summary:
A triglyceride (TG, triacylglycerol, TAG, or triacylglyceride) is an ester derived from glycerol and three fatty acids. Triglycerides are the main constituents of body fat in humans and other animals, as well as vegetable fat. They are also present in the blood to enable the bidirectional transference of adipose fat and blood glucose from the liver, and are a major component of human skin oils. (Wikipedia) De novo biosynthesis of triglycerides is also known as the phosphatidic acid pathway, and it is mainly associated with the liver and adipose tissue. All membrane-localized enzymes are coloured dark green in the image. First, dihydroxyacetone phosphate (or glycerone phosphate) from glycolysis is used by the cytosolic enzyme glycerol-3-phosphate dehydrogenase [NAD(+)] to synthesize sn-glycerol 3-phosphate. Second, the mitochondrial outer membrane enzyme glycerol-3-phosphate acyltransferase esterifies an acyl-group to the sn-1 position of sn-glycerol 3-phosphate to form 1-acyl-sn-glycerol 3-phosphate (lysophosphatidic acid or LPA). The next three steps are localized to the endoplasmic reticulum membrane. The enzyme 1-acyl-sn-glycerol-3-phosphate acyltransferase converts LPA into phosphatidic acid (1,2-diacyl-sn-glycerol 3-phosphate) by esterifying an acyl-group to the sn-2 position of the glycerol backbone. Next, magnesium-dependent phosphatidate phosphatase catalyzes the conversion of phosphatidic acid into diacylglycerol. Last, the enzyme diacylglycerol O-acyltransferase synthesizes triacylglycerol from diacylglycerol and a fatty acyl-CoA.

References:
PMID 18238778, PMID 21873652, PMID 16214399, PMID 8944226, PMID 24549054, PMID 7772607, PMID 14702039, PMID 17974005